One subsystem of 1309.331 (emmamglass/Bacterial_Pathogens_GENRE_Database), a genome-scale metabolic model of Streptococcus mutans: 8 reactions and 13 genes.
The model file names no subsystems; reactions are grouped by the subsystem or pathway that their identifiers have in BiGG, VMH, KEGG or MetaCyc, so a group may be only a fragment of its pathway.
The model names genes by KEGG entries, such as bme:BMEI0164. These are probably homologs, not this organism's own genes.

1. (R)-S-Lactoylglutathione methylglyoxal-lyase (isomerizing), EC 4.4.1.5
   (R)-S-Lactoylglutathione ⇌ 2-Oxopropanal + GSH  (cytosol)
   Genes: bme:BMEI0164 or smj:SMULJ23_0524

2. Glyoxalase Ii, EC 3.1.2.6
   H2O + (R)-S-Lactoylglutathione ⇌ D-Lactate + GSH + H+  (cytosol)
   Genes: smc:SmuNN2025_0739 or erm:EYR00_07515 or ccb:Clocel_2069 or ypac:CEW88_01985

3. 'malic' enzyme, EC 1.1.1.38, 1.1.1.39
   L-Malate + NAD ⇌ NADH + CO2 + Pyruvate  (cytosol)
   Genes: cac:CA_C1589

4. Pyruvate Formate Lyase, EC 2.3.1.54
   CoA + Pyruvate ⇌ Acetyl-CoA + Formate  (cytosol)
   Genes: smut:SMUGS5_02130 or smu:SMU_402

5. NTP:pyruvate O2-phosphotransferase, EC 2.7.1.40
   NTP + Pyruvate ⇌ NDP + Phosphoenolpyruvate + H+  (cytosol)
   Genes: smu:SMU_1190

6. Phosphoenolpyruvate Carboxylase, EC 4.1.1.31
   H2O + CO2 + Phosphoenolpyruvate ⇌ Oxaloacetate + Phosphate + H+  (cytosol)
   Genes: smc:SmuNN2025_1290

7. Oxaloacetate Carboxy-Lyase (Pyruvate-Forming), EC 1.1.1.38, 1.1.1.40, 4.1.1.112
   Oxaloacetate + H+ → CO2 + Pyruvate  (cytosol)
   Genes: smu:SMU_1023

8. Acylphosphatase, EC 3.6.1.7
   H2O + Acetylphosphate → Phosphate + Acetate + H+  (cytosol)
   Genes: smu:SMU_1725

Genes: bme:BMEI0164, smj:SMULJ23_0524, smc:SmuNN2025_1290, cac:CA_C1589, smut:SMUGS5_02130, smu:SMU_402, smu:SMU_1725, smc:SmuNN2025_0739, erm:EYR00_07515, ccb:Clocel_2069, ypac:CEW88_01985, smu:SMU_1023, smu:SMU_1190

Subsystem: Pyruvate metabolism